A KEGG organism pathway
Organism: Enterobacter cloacae GGT036 (Prokaryotes > Bacteria > Enterobacteria > Enterobacter)
Projected from a reference pathway through KEGG orthologs, so not all of it need apply to this organism.

Reaction sequence 1
Step 1: Acetyl-[acyl-carrier protein] + Malonyl-[acyl-carrier protein] => Acetoacetyl-[acp]. Acetyl-[acyl-carrier protein] + Malonyl-[acyl-carrier protein] <=> Acetoacetyl-[acp] + CO2 + Acyl-carrier protein (R04355, EC 2.3.1.179, 2.3.1.41). Catalysed by 3-oxoacyl-[acyl-carrier-protein] synthase I: EC036_31590; 3-oxoacyl-[acyl-carrier-protein] synthase II: EC036_16530.
Step 2: Acetoacetyl-[acp] => (3R)-3-Hydroxybutanoyl-[acyl-carrier protein]. (3R)-3-Hydroxybutanoyl-[acyl-carrier protein] + NADP+ <=> Acetoacetyl-[acp] + NADPH + H+ (R04533, EC 1.1.1.100). Catalysed by 3-oxoacyl-[acyl-carrier protein] reductase: EC036_11630, EC036_16510, EC036_20200, EC036_32550.
Step 3: (3R)-3-Hydroxybutanoyl-[acyl-carrier protein] => But-2-enoyl-[acyl-carrier protein]. (3R)-3-Hydroxybutanoyl-[acyl-carrier protein] <=> But-2-enoyl-[acyl-carrier protein] + H2O (R04428, EC 4.2.1.59). Catalysed by 3-hydroxyacyl-[acyl-carrier protein] dehydratase / trans-2-decenoyl-[acyl-carrier protein] isomerase: EC036_15060; 3-hydroxyacyl-[acyl-carrier-protein] dehydratase: EC036_08090.
Step 4: But-2-enoyl-[acyl-carrier protein] => Butyryl-[acp]. Butyryl-[acp] + NAD+ <=> But-2-enoyl-[acyl-carrier protein] + NADH + H+ (R04429, EC 1.3.1.9). Catalysed by enoyl-[acyl-carrier protein] reductase I: EC036_24160. Alternatively: Butyryl-[acp] + NADP+ <=> But-2-enoyl-[acyl-carrier protein] + NADPH + H+ (R04430, EC 1.3.1.10). Catalysed by enoyl-[acyl-carrier protein] reductase I: EC036_24160.
Step 5: Butyryl-[acp] + Malonyl-[acyl-carrier protein] => 3-Oxohexanoyl-[acp]. Butyryl-[acp] + Malonyl-[acyl-carrier protein] <=> 3-Oxohexanoyl-[acp] + CO2 + Acyl-carrier protein (R04952, EC 2.3.1.179, 2.3.1.41). Catalysed by 3-oxoacyl-[acyl-carrier-protein] synthase I: EC036_31590; 3-oxoacyl-[acyl-carrier-protein] synthase II: EC036_16530.
Step 6: 3-Oxohexanoyl-[acp] => (3R)-3-Hydroxyhexanoyl-[acyl-carrier protein]. (3R)-3-Hydroxyhexanoyl-[acyl-carrier protein] + NADP+ <=> 3-Oxohexanoyl-[acp] + NADPH + H+ (R04953, EC 1.1.1.100). Catalysed by 3-oxoacyl-[acyl-carrier protein] reductase: EC036_11630, EC036_16510, EC036_20200, EC036_32550.
Step 7: (3R)-3-Hydroxyhexanoyl-[acyl-carrier protein] => trans-Hex-2-enoyl-[acp]. (3R)-3-Hydroxyhexanoyl-[acyl-carrier protein] <=> trans-Hex-2-enoyl-[acp] + H2O (R04954, EC 4.2.1.59). Catalysed by 3-hydroxyacyl-[acyl-carrier protein] dehydratase / trans-2-decenoyl-[acyl-carrier protein] isomerase: EC036_15060; 3-hydroxyacyl-[acyl-carrier-protein] dehydratase: EC036_08090.
Step 8: trans-Hex-2-enoyl-[acp] => Hexanoyl-[acp]. Hexanoyl-[acp] + NAD+ <=> trans-Hex-2-enoyl-[acp] + NADH + H+ (R04955, EC 1.3.1.9). Catalysed by enoyl-[acyl-carrier protein] reductase I: EC036_24160. Alternatively: Hexanoyl-[acp] + NADP+ <=> trans-Hex-2-enoyl-[acp] + NADPH + H+ (R04956, EC 1.3.1.10). Catalysed by enoyl-[acyl-carrier protein] reductase I: EC036_24160.
Step 9: Hexanoyl-[acp] + Malonyl-[acyl-carrier protein] => 3-Oxooctanoyl-[acp]. Hexanoyl-[acp] + Malonyl-[acyl-carrier protein] <=> 3-Oxooctanoyl-[acp] + CO2 + Acyl-carrier protein (R04957, EC 2.3.1.179, 2.3.1.41). Catalysed by 3-oxoacyl-[acyl-carrier-protein] synthase I: EC036_31590; 3-oxoacyl-[acyl-carrier-protein] synthase II: EC036_16530.
Step 10: 3-Oxooctanoyl-[acp] => (3R)-3-Hydroxyoctanoyl-[acyl-carrier protein]. (3R)-3-Hydroxyoctanoyl-[acyl-carrier protein] + NADP+ <=> 3-Oxooctanoyl-[acp] + NADPH + H+ (R04536, EC 1.1.1.100). Catalysed by 3-oxoacyl-[acyl-carrier protein] reductase: EC036_11630, EC036_16510, EC036_20200, EC036_32550.
Step 11: (3R)-3-Hydroxyoctanoyl-[acyl-carrier protein] => trans-Oct-2-enoyl-[acp]. (3R)-3-Hydroxyoctanoyl-[acyl-carrier protein] <=> trans-Oct-2-enoyl-[acp] + H2O (R04537, EC 4.2.1.59). Catalysed by 3-hydroxyacyl-[acyl-carrier protein] dehydratase / trans-2-decenoyl-[acyl-carrier protein] isomerase: EC036_15060; 3-hydroxyacyl-[acyl-carrier-protein] dehydratase: EC036_08090.
Step 12: trans-Oct-2-enoyl-[acp] => Octanoyl-[acp]. Octanoyl-[acp] + NAD+ <=> trans-Oct-2-enoyl-[acp] + NADH + H+ (R04958, EC 1.3.1.9). Catalysed by enoyl-[acyl-carrier protein] reductase I: EC036_24160. Alternatively: Octanoyl-[acp] + NADP+ <=> trans-Oct-2-enoyl-[acp] + NADPH + H+ (R04959, EC 1.3.1.10). Catalysed by enoyl-[acyl-carrier protein] reductase I: EC036_24160.
Step 13: Octanoyl-[acp] + Malonyl-[acyl-carrier protein] => 3-Oxodecanoyl-[acp]. Octanoyl-[acp] + Malonyl-[acyl-carrier protein] <=> 3-Oxodecanoyl-[acp] + CO2 + Acyl-carrier protein (R04960, EC 2.3.1.179, 2.3.1.41). Catalysed by 3-oxoacyl-[acyl-carrier-protein] synthase I: EC036_31590; 3-oxoacyl-[acyl-carrier-protein] synthase II: EC036_16530.
Step 14: 3-Oxodecanoyl-[acp] => (3R)-3-Hydroxydecanoyl-[acyl-carrier protein]. (3R)-3-Hydroxydecanoyl-[acyl-carrier protein] + NADP+ <=> 3-Oxodecanoyl-[acp] + NADPH (R04534, EC 1.1.1.100). Catalysed by 3-oxoacyl-[acyl-carrier protein] reductase: EC036_11630, EC036_16510, EC036_20200, EC036_32550.
Step 15: (3R)-3-Hydroxydecanoyl-[acyl-carrier protein] => trans-Dec-2-enoyl-[acp]. (3R)-3-Hydroxydecanoyl-[acyl-carrier protein] <=> trans-Dec-2-enoyl-[acp] + H2O (R04535, EC 4.2.1.59). Catalysed by 3-hydroxyacyl-[acyl-carrier protein] dehydratase / trans-2-decenoyl-[acyl-carrier protein] isomerase: EC036_15060; 3-hydroxyacyl-[acyl-carrier-protein] dehydratase: EC036_08090.
Step 16: trans-Dec-2-enoyl-[acp] => Decanoyl-[acp]. Decanoyl-[acp] + NAD+ <=> trans-Dec-2-enoyl-[acp] + NADH + H+ (R04961, EC 1.3.1.9). Catalysed by enoyl-[acyl-carrier protein] reductase I: EC036_24160. Alternatively: Decanoyl-[acp] + NADP+ <=> trans-Dec-2-enoyl-[acp] + NADPH + H+ (R04962, EC 1.3.1.10). Catalysed by enoyl-[acyl-carrier protein] reductase I: EC036_24160.
Step 17: Decanoyl-[acp] + Malonyl-[acyl-carrier protein] => 3-Oxododecanoyl-[acp]. Decanoyl-[acp] + Malonyl-[acyl-carrier protein] <=> 3-Oxododecanoyl-[acp] + CO2 + Acyl-carrier protein (R04963, EC 2.3.1.179, 2.3.1.41). Catalysed by 3-oxoacyl-[acyl-carrier-protein] synthase I: EC036_31590; 3-oxoacyl-[acyl-carrier-protein] synthase II: EC036_16530.
Step 18: 3-Oxododecanoyl-[acp] => (3R)-3-Hydroxydodecanoyl-[acyl-carrier protein]. (3R)-3-Hydroxydodecanoyl-[acyl-carrier protein] + NADP+ <=> 3-Oxododecanoyl-[acp] + NADPH + H+ (R04964, EC 1.1.1.100). Catalysed by 3-oxoacyl-[acyl-carrier protein] reductase: EC036_11630, EC036_16510, EC036_20200, EC036_32550.
Step 19: (3R)-3-Hydroxydodecanoyl-[acyl-carrier protein] => trans-Dodec-2-enoyl-[acp]. (3R)-3-Hydroxydodecanoyl-[acyl-carrier protein] <=> trans-Dodec-2-enoyl-[acp] + H2O (R04965, EC 4.2.1.59). Catalysed by 3-hydroxyacyl-[acyl-carrier protein] dehydratase / trans-2-decenoyl-[acyl-carrier protein] isomerase: EC036_15060; 3-hydroxyacyl-[acyl-carrier-protein] dehydratase: EC036_08090.
Step 20: trans-Dodec-2-enoyl-[acp] => Dodecanoyl-[acyl-carrier protein]. Dodecanoyl-[acyl-carrier protein] + NAD+ <=> trans-Dodec-2-enoyl-[acp] + NADH + H+ (R04724, EC 1.3.1.9). Catalysed by enoyl-[acyl-carrier protein] reductase I: EC036_24160. Alternatively: Dodecanoyl-[acyl-carrier protein] + NADP+ <=> trans-Dodec-2-enoyl-[acp] + NADPH + H+ (R04725, EC 1.3.1.10). Catalysed by enoyl-[acyl-carrier protein] reductase I: EC036_24160.
Step 21: Dodecanoyl-[acyl-carrier protein] + Malonyl-[acyl-carrier protein] => 3-Oxotetradecanoyl-[acp]. Dodecanoyl-[acyl-carrier protein] + Malonyl-[acyl-carrier protein] <=> 3-Oxotetradecanoyl-[acp] + CO2 + Acyl-carrier protein (R04726, EC 2.3.1.179, 2.3.1.41). Catalysed by 3-oxoacyl-[acyl-carrier-protein] synthase I: EC036_31590; 3-oxoacyl-[acyl-carrier-protein] synthase II: EC036_16530.
Step 22: 3-Oxotetradecanoyl-[acp] => (3R)-3-Hydroxytetradecanoyl-[acyl-carrier protein]. (3R)-3-Hydroxytetradecanoyl-[acyl-carrier protein] + NADP+ <=> 3-Oxotetradecanoyl-[acp] + NADPH + H+ (R04566, EC 1.1.1.100). Catalysed by 3-oxoacyl-[acyl-carrier protein] reductase: EC036_11630, EC036_16510, EC036_20200, EC036_32550.
Step 23: (3R)-3-Hydroxytetradecanoyl-[acyl-carrier protein] => trans-Tetradec-2-enoyl-[acp]. (3R)-3-Hydroxytetradecanoyl-[acyl-carrier protein] <=> trans-Tetradec-2-enoyl-[acp] + H2O (R04568, EC 4.2.1.59). Catalysed by 3-hydroxyacyl-[acyl-carrier protein] dehydratase / trans-2-decenoyl-[acyl-carrier protein] isomerase: EC036_15060; 3-hydroxyacyl-[acyl-carrier-protein] dehydratase: EC036_08090.
Step 24: trans-Tetradec-2-enoyl-[acp] => Tetradecanoyl-[acp]. Tetradecanoyl-[acp] + NAD+ <=> trans-Tetradec-2-enoyl-[acp] + NADH + H+ (R04966, EC 1.3.1.9). Catalysed by enoyl-[acyl-carrier protein] reductase I: EC036_24160. Alternatively: Tetradecanoyl-[acp] + NADP+ <=> trans-Tetradec-2-enoyl-[acp] + NADPH + H+ (R04967, EC 1.3.1.10). Catalysed by enoyl-[acyl-carrier protein] reductase I: EC036_24160.
Step 25: Tetradecanoyl-[acp] + Malonyl-[acyl-carrier protein] => 3-Oxohexadecanoyl-[acp]. Tetradecanoyl-[acp] + Malonyl-[acyl-carrier protein] <=> 3-Oxohexadecanoyl-[acp] + CO2 + Acyl-carrier protein (R04968, EC 2.3.1.179, 2.3.1.41). Catalysed by 3-oxoacyl-[acyl-carrier-protein] synthase I: EC036_31590; 3-oxoacyl-[acyl-carrier-protein] synthase II: EC036_16530.
Step 26: 3-Oxohexadecanoyl-[acp] => (3R)-3-Hydroxypalmitoyl-[acyl-carrier protein]. (3R)-3-Hydroxypalmitoyl-[acyl-carrier protein] + NADP+ <=> 3-Oxohexadecanoyl-[acp] + NADPH + H+ (R04543, EC 1.1.1.100). Catalysed by 3-oxoacyl-[acyl-carrier protein] reductase: EC036_11630, EC036_16510, EC036_20200, EC036_32550.
Step 27: (3R)-3-Hydroxypalmitoyl-[acyl-carrier protein] => trans-Hexadec-2-enoyl-[acp]. (3R)-3-Hydroxypalmitoyl-[acyl-carrier protein] <=> trans-Hexadec-2-enoyl-[acp] + H2O (R04544, EC 4.2.1.59). Catalysed by 3-hydroxyacyl-[acyl-carrier protein] dehydratase / trans-2-decenoyl-[acyl-carrier protein] isomerase: EC036_15060; 3-hydroxyacyl-[acyl-carrier-protein] dehydratase: EC036_08090.
Step 28: trans-Hexadec-2-enoyl-[acp] => Hexadecanoyl-[acp]. Hexadecanoyl-[acp] + NAD+ <=> trans-Hexadec-2-enoyl-[acp] + NADH + H+ (R04969, EC 1.3.1.9). Catalysed by enoyl-[acyl-carrier protein] reductase I: EC036_24160. Alternatively: Hexadecanoyl-[acp] + NADP+ <=> trans-Hexadec-2-enoyl-[acp] + NADPH + H+ (R04970, EC 1.3.1.10). Catalysed by enoyl-[acyl-carrier protein] reductase I: EC036_24160.

Reaction sequence 2 (genes listed for only part of it)
Step 1: Palmitoyl-CoA => trans-Hexadec-2-enoyl-CoA. Palmitoyl-CoA + FAD <=> trans-Hexadec-2-enoyl-CoA + FADH2 (R01279, EC 1.3.99.-). Catalysed by acyl-CoA dehydrogenase: EC036_08530.
Step 2: trans-Hexadec-2-enoyl-CoA <=> (S)-3-Hydroxyhexadecanoyl-CoA. (S)-3-Hydroxyhexadecanoyl-CoA <=> trans-Hexadec-2-enoyl-CoA + H2O (R04738, EC 4.2.1.17). Catalysed by enoyl-CoA hydratase: EC036_20110; 3-hydroxyacyl-CoA dehydrogenase / enoyl-CoA hydratase / 3-hydroxybutyryl-CoA epimerase: EC036_31690; 3-hydroxyacyl-CoA dehydrogenase / enoyl-CoA hydratase / 3-hydroxybutyryl-CoA epimerase / enoyl-CoA isomerase: EC036_42570.
Step 3: (S)-3-Hydroxyhexadecanoyl-CoA <=> 3-Oxopalmitoyl-CoA. (S)-3-Hydroxyhexadecanoyl-CoA + NAD+ <=> 3-Oxopalmitoyl-CoA + NADH + H+ (R04737, EC 1.1.1.35). Catalysed by 3-hydroxyacyl-CoA dehydrogenase / enoyl-CoA hydratase / 3-hydroxybutyryl-CoA epimerase: EC036_31690; 3-hydroxyacyl-CoA dehydrogenase / enoyl-CoA hydratase / 3-hydroxybutyryl-CoA epimerase / enoyl-CoA isomerase: EC036_42570.
Step 4: 3-Oxopalmitoyl-CoA <=> Tetradecanoyl-CoA + Acetyl-CoA. Tetradecanoyl-CoA + Acetyl-CoA <=> CoA + 3-Oxopalmitoyl-CoA (R03991, EC 2.3.1.16). Catalysed by acetyl-CoA acyltransferase: EC036_31700, EC036_42580.
Step 5: Tetradecanoyl-CoA => trans-Tetradec-2-enoyl-CoA. Tetradecanoyl-CoA + FAD <=> trans-Tetradec-2-enoyl-CoA + FADH2 (R03990, EC 1.3.99.-). Catalysed by acyl-CoA dehydrogenase: EC036_08530.
Step 6: trans-Tetradec-2-enoyl-CoA <=> (S)-3-Hydroxytetradecanoyl-CoA. (S)-3-Hydroxytetradecanoyl-CoA <=> trans-Tetradec-2-enoyl-CoA + H2O (R04740, EC 4.2.1.17). Catalysed by enoyl-CoA hydratase: EC036_20110; 3-hydroxyacyl-CoA dehydrogenase / enoyl-CoA hydratase / 3-hydroxybutyryl-CoA epimerase: EC036_31690; 3-hydroxyacyl-CoA dehydrogenase / enoyl-CoA hydratase / 3-hydroxybutyryl-CoA epimerase / enoyl-CoA isomerase: EC036_42570.
Step 7: (S)-3-Hydroxytetradecanoyl-CoA <=> 3-Oxotetradecanoyl-CoA. (S)-3-Hydroxytetradecanoyl-CoA + NAD+ <=> 3-Oxotetradecanoyl-CoA + NADH (R04739, EC 1.1.1.35). Catalysed by 3-hydroxyacyl-CoA dehydrogenase / enoyl-CoA hydratase / 3-hydroxybutyryl-CoA epimerase: EC036_31690; 3-hydroxyacyl-CoA dehydrogenase / enoyl-CoA hydratase / 3-hydroxybutyryl-CoA epimerase / enoyl-CoA isomerase: EC036_42570.
Step 8: 3-Oxotetradecanoyl-CoA <=> Lauroyl-CoA + Acetyl-CoA. Lauroyl-CoA + Acetyl-CoA <=> CoA + 3-Oxotetradecanoyl-CoA (R03858, EC 2.3.1.16). Catalysed by acetyl-CoA acyltransferase: EC036_31700, EC036_42580.
Step 9: Lauroyl-CoA => 2-trans-Dodecenoyl-CoA. Lauroyl-CoA + FAD <=> 2-trans-Dodecenoyl-CoA + FADH2 (R03857, EC 1.3.99.-). Catalysed by acyl-CoA dehydrogenase: EC036_08530.
Step 10: 2-trans-Dodecenoyl-CoA <=> (S)-3-Hydroxydodecanoyl-CoA. (S)-3-Hydroxydodecanoyl-CoA <=> 2-trans-Dodecenoyl-CoA + H2O (R04170, EC 4.2.1.17). Catalysed by enoyl-CoA hydratase: EC036_20110; 3-hydroxyacyl-CoA dehydrogenase / enoyl-CoA hydratase / 3-hydroxybutyryl-CoA epimerase: EC036_31690; 3-hydroxyacyl-CoA dehydrogenase / enoyl-CoA hydratase / 3-hydroxybutyryl-CoA epimerase / enoyl-CoA isomerase: EC036_42570.
Step 11: (S)-3-Hydroxydodecanoyl-CoA <=> 3-Oxododecanoyl-CoA. (S)-3-Hydroxydodecanoyl-CoA + NAD+ <=> 3-Oxododecanoyl-CoA + NADH + H+ (R04741, EC 1.1.1.35). Catalysed by 3-hydroxyacyl-CoA dehydrogenase / enoyl-CoA hydratase / 3-hydroxybutyryl-CoA epimerase: EC036_31690; 3-hydroxyacyl-CoA dehydrogenase / enoyl-CoA hydratase / 3-hydroxybutyryl-CoA epimerase / enoyl-CoA isomerase: EC036_42570.
Step 12: 3-Oxododecanoyl-CoA <=> Decanoyl-CoA + Acetyl-CoA. Decanoyl-CoA + Acetyl-CoA <=> CoA + 3-Oxododecanoyl-CoA (R04742, EC 2.3.1.16). Catalysed by acetyl-CoA acyltransferase: EC036_31700, EC036_42580.
Step 13: Decanoyl-CoA => trans-Dec-2-enoyl-CoA. Decanoyl-CoA + FAD <=> trans-Dec-2-enoyl-CoA + FADH2 (R04754, EC 1.3.99.-). Catalysed by acyl-CoA dehydrogenase: EC036_08530.
Step 14: trans-Dec-2-enoyl-CoA <=> (S)-Hydroxydecanoyl-CoA. (S)-Hydroxydecanoyl-CoA <=> trans-Dec-2-enoyl-CoA + H2O (R04744, EC 4.2.1.17). Catalysed by enoyl-CoA hydratase: EC036_20110; 3-hydroxyacyl-CoA dehydrogenase / enoyl-CoA hydratase / 3-hydroxybutyryl-CoA epimerase: EC036_31690; 3-hydroxyacyl-CoA dehydrogenase / enoyl-CoA hydratase / 3-hydroxybutyryl-CoA epimerase / enoyl-CoA isomerase: EC036_42570.
Step 15: (S)-Hydroxydecanoyl-CoA <=> 3-Oxodecanoyl-CoA. Reaction R04743. No gene is listed for this step.
Step 16: 3-Oxodecanoyl-CoA <=> Octanoyl-CoA + Acetyl-CoA. Octanoyl-CoA + Acetyl-CoA <=> CoA + 3-Oxodecanoyl-CoA (R03778, EC 2.3.1.16). Catalysed by acetyl-CoA acyltransferase: EC036_31700, EC036_42580.
Step 17: Octanoyl-CoA => trans-Oct-2-enoyl-CoA. Octanoyl-CoA + FAD <=> trans-Oct-2-enoyl-CoA + FADH2 (R03777, EC 1.3.99.-). Catalysed by acyl-CoA dehydrogenase: EC036_08530.
Step 18: trans-Oct-2-enoyl-CoA <=> (S)-3-Hydroxyoctanoyl-CoA. (S)-3-Hydroxyoctanoyl-CoA <=> trans-Oct-2-enoyl-CoA + H2O (R04746, EC 4.2.1.17). Catalysed by enoyl-CoA hydratase: EC036_20110; 3-hydroxyacyl-CoA dehydrogenase / enoyl-CoA hydratase / 3-hydroxybutyryl-CoA epimerase: EC036_31690; 3-hydroxyacyl-CoA dehydrogenase / enoyl-CoA hydratase / 3-hydroxybutyryl-CoA epimerase / enoyl-CoA isomerase: EC036_42570.
Step 19: (S)-3-Hydroxyoctanoyl-CoA <=> 3-Oxooctanoyl-CoA. (S)-3-Hydroxyoctanoyl-CoA + NAD+ <=> 3-Oxooctanoyl-CoA + NADH + H+ (R04745, EC 1.1.1.35). Catalysed by 3-hydroxyacyl-CoA dehydrogenase / enoyl-CoA hydratase / 3-hydroxybutyryl-CoA epimerase: EC036_31690; 3-hydroxyacyl-CoA dehydrogenase / enoyl-CoA hydratase / 3-hydroxybutyryl-CoA epimerase / enoyl-CoA isomerase: EC036_42570.
Step 20: 3-Oxooctanoyl-CoA <=> Hexanoyl-CoA + Acetyl-CoA. Hexanoyl-CoA + Acetyl-CoA <=> CoA + 3-Oxooctanoyl-CoA (R04747, EC 2.3.1.16). Catalysed by acetyl-CoA acyltransferase: EC036_31700, EC036_42580.
Step 21: Hexanoyl-CoA => trans-Hex-2-enoyl-CoA. Hexanoyl-CoA + FAD <=> trans-Hex-2-enoyl-CoA + FADH2 (R04751, EC 1.3.99.-). Catalysed by acyl-CoA dehydrogenase: EC036_08530.
Step 22: trans-Hex-2-enoyl-CoA <=> (S)-Hydroxyhexanoyl-CoA. (S)-Hydroxyhexanoyl-CoA <=> trans-Hex-2-enoyl-CoA + H2O (R04749, EC 4.2.1.17). Catalysed by enoyl-CoA hydratase: EC036_20110; 3-hydroxyacyl-CoA dehydrogenase / enoyl-CoA hydratase / 3-hydroxybutyryl-CoA epimerase: EC036_31690; 3-hydroxyacyl-CoA dehydrogenase / enoyl-CoA hydratase / 3-hydroxybutyryl-CoA epimerase / enoyl-CoA isomerase: EC036_42570.
Step 23: (S)-Hydroxyhexanoyl-CoA <=> 3-Oxohexanoyl-CoA. (S)-Hydroxyhexanoyl-CoA + NAD+ <=> 3-Oxohexanoyl-CoA + NADH + H+ (R04748, EC 1.1.1.35). Catalysed by 3-hydroxyacyl-CoA dehydrogenase / enoyl-CoA hydratase / 3-hydroxybutyryl-CoA epimerase: EC036_31690; 3-hydroxyacyl-CoA dehydrogenase / enoyl-CoA hydratase / 3-hydroxybutyryl-CoA epimerase / enoyl-CoA isomerase: EC036_42570.
Step 24: 3-Oxohexanoyl-CoA <=> Butanoyl-CoA + Acetyl-CoA. Acetyl-CoA + Butanoyl-CoA <=> CoA + 3-Oxohexanoyl-CoA (R01177, EC 2.3.1.16, 2.3.1.9). Catalysed by acetyl-CoA C-acetyltransferase: EC036_17830, EC036_35990; acetyl-CoA acyltransferase: EC036_31700, EC036_42580.
Step 25: Butanoyl-CoA <=> Crotonoyl-CoA. Butanoyl-CoA + FAD <=> FADH2 + Crotonoyl-CoA (R01175, EC 1.3.99.-). Catalysed by acyl-CoA dehydrogenase: EC036_08530.
Step 26: Crotonoyl-CoA <=> (S)-3-Hydroxybutanoyl-CoA. (S)-3-Hydroxybutanoyl-CoA <=> Crotonoyl-CoA + H2O (R03026, EC 4.2.1.17). Catalysed by enoyl-CoA hydratase: EC036_20110; 3-hydroxyacyl-CoA dehydrogenase / enoyl-CoA hydratase / 3-hydroxybutyryl-CoA epimerase: EC036_31690; 3-hydroxyacyl-CoA dehydrogenase / enoyl-CoA hydratase / 3-hydroxybutyryl-CoA epimerase / enoyl-CoA isomerase: EC036_42570.
Step 27: (S)-3-Hydroxybutanoyl-CoA <=> Acetoacetyl-CoA. (S)-3-Hydroxybutanoyl-CoA + NAD+ <=> Acetoacetyl-CoA + NADH + H+ (R01975, EC 1.1.1.35). Catalysed by 3-hydroxyacyl-CoA dehydrogenase / enoyl-CoA hydratase / 3-hydroxybutyryl-CoA epimerase: EC036_31690; 3-hydroxyacyl-CoA dehydrogenase / enoyl-CoA hydratase / 3-hydroxybutyryl-CoA epimerase / enoyl-CoA isomerase: EC036_42570.
Step 28: Acetoacetyl-CoA <=> Acetyl-CoA. 2 Acetyl-CoA <=> CoA + Acetoacetyl-CoA (R00238, EC 2.3.1.16, 2.3.1.9). Catalysed by acetyl-CoA C-acetyltransferase: EC036_17830, EC036_35990; acetyl-CoA acyltransferase: EC036_31700, EC036_42580.

Reaction sequence 3 (genes listed for only part of it)
Step 1: Acetyl-CoA => Malonyl-CoA. ATP + Acetyl-CoA + HCO3- <=> ADP + Orthophosphate + Malonyl-CoA (R00742, EC 6.4.1.2). Catalysed by acetyl-CoA carboxylase, biotin carboxylase subunit: EC036_40180; acetyl-CoA carboxylase carboxyl transferase subunit alpha: EC036_08140; acetyl-CoA carboxylase carboxyl transferase subunit beta: EC036_31520; acetyl-CoA carboxylase biotin carboxyl carrier protein: EC036_40170.
Step 2: Malonyl-CoA => Malonyl-[acyl-carrier protein]. Malonyl-CoA + Acyl-carrier protein <=> CoA + Malonyl-[acyl-carrier protein] (R01626, EC 2.3.1.39). Catalysed by [acyl-carrier-protein] S-malonyltransferase: EC036_16500.
Step 3: From the substrate of step 1: Acetyl-CoA => Acetyl-[acyl-carrier protein]. Reaction R01624. No gene is listed for this step.
Step 4: Acetyl-[acyl-carrier protein] + Malonyl-[acyl-carrier protein] => Acetoacetyl-[acp]. Reaction R04355 (EC036_31590, EC036_16530), as in step 1 of reaction sequence 1.
- Alternative to steps 3-4: Acetyl-CoA + Malonyl-[acyl-carrier protein] => Acetoacetyl-[acp]. Acetyl-CoA + Malonyl-[acyl-carrier protein] <=> Acetoacetyl-[acp] + CoA + CO2 (R10707, EC 2.3.1.180). Catalysed by 3-oxoacyl-[acyl-carrier-protein] synthase III: EC036_16490; acetoacetyl-[acyl-carrier protein] synthase: EC036_04320.

Further reactions
- Hexadecanoic acid => Palmitoyl-CoA. ATP + Hexadecanoic acid + CoA <=> AMP + Palmitoyl-CoA + Diphosphate (R01280, EC 6.2.1.3). Catalysed by long-chain-fatty-acid---CoA ligase: EC036_26440.
- Hexadecanoyl-[acp] => 3-Oxostearoyl-[acp]. Hexadecanoyl-[acp] + Malonyl-[acyl-carrier protein] <=> 3-Oxostearoyl-[acp] + Acyl-carrier protein + CO2 (R07762, EC 2.3.1.179, 2.3.1.41). Catalysed by 3-oxoacyl-[acyl-carrier-protein] synthase I: EC036_31590; 3-oxoacyl-[acyl-carrier-protein] synthase II: EC036_16530.
- 3-Oxostearoyl-[acp] => (3R)-3-Hydroxyoctadecanoyl-[acyl-carrier protein]. 3-Oxostearoyl-[acp] + NADPH + H+ <=> (3R)-3-Hydroxyoctadecanoyl-[acyl-carrier protein] + NADP+ (R07763, EC 1.1.1.100). Catalysed by 3-oxoacyl-[acyl-carrier protein] reductase: EC036_11630, EC036_16510, EC036_20200, EC036_32550.
- (3R)-3-Hydroxyoctadecanoyl-[acyl-carrier protein] => (2E)-Octadecenoyl-[acp]. (3R)-3-Hydroxyoctadecanoyl-[acyl-carrier protein] <=> (2E)-Octadecenoyl-[acp] + H2O (R07764, EC 2.3.1.-, 4.2.1.-). Catalysed by 3-hydroxyacyl-[acyl-carrier-protein] dehydratase: EC036_08090.
- (2E)-Octadecenoyl-[acp] => Octadecanoyl-[acyl-carrier protein]. (2E)-Octadecenoyl-[acp] + NADH + H+ <=> Octadecanoyl-[acyl-carrier protein] + NAD+ (R07765, EC 1.3.1.9). Catalysed by enoyl-[acyl-carrier protein] reductase I: EC036_24160.

The pathway described above: Fatty acid metabolism - Enterobacter cloacae GGT036
KEGG pathway eclg01212
Class: Pathway map

Modules complete in this genome
- beta-Oxidation, acyl-CoA synthesis (M00086)
- Fatty acid biosynthesis, initiation (M00082)
- Fatty acid biosynthesis, elongation (M00083)
- beta-Oxidation (M00087)
